Nucleotide Metabolism in an organism or community that the file does not name
Subsystem of NP_bin_8_pep (JianfengLiu1/Biohydrogen_GEMs_iMeta), a genome-scale metabolic model of an organism or community that the file does not name. It holds 36 reactions and 10 genes.
The model file names no subsystems; reactions are grouped by the subsystem or pathway that their identifiers have in BiGG, VMH, KEGG or MetaCyc, so a group may be only a fragment of its pathway.

1. Adenylate kinase (Inorganic triphosphate) (ADK2), EC 2.7.4.3
   AMP + Inorganic triphosphate ⇌ ADP + Diphosphate  (cytosol)
   Genes: NP_bin_8_GM000980
   MetaNetX MNXR95451

2. NCAIR synthetase and NCAIR mutase (AIRC4)
   5-amino-1-(5-phospho-D-ribosyl)imidazole + ATP + Bicarbonate → 5-amino-1-(5-phospho-D-ribosyl)imidazole-4-carboxylate + ADP + H+ + Phosphate  (cytosol)
   Genes: NP_bin_8_GM000977

3. DTTP cytidine 5'-phosphotransferase (CDDTPP)
   Cytidine + DTTP ⇌ CMP + DTDP + H+  (cytosol)
   Genes: NP_bin_8_GM000935

4. NAD kinase dTTP (NADKd)
   DTTP + NAD+ ⇌ DTDP + H+ + NADP+  (cytosol)

5. CMP deaminase (CMPDAi), EC 3.5.4.12
   CMP + H2O + H+ → Ammonium + UMP  (cytosol)
   Genes: NP_bin_8_GM000032
   MetaNetX MNXR96803

6. CTP synthase  NH3 (CTPS1), EC 6.3.4.2
   ATP + Ammonium + UTP → ADP + CTP + 2 H+ + Phosphate  (cytosol)
   Rhea 16597, 16598; KEGG R00571; MetaNetX MNXR96944

7. Cytidine kinase (ATP) (CYTDK1_1)
   ATP + Cytidine → ADP + CMP + H+  (cytosol)
   Genes: NP_bin_8_GM000935

8. Cytidine kinase (GTP) (CYTDK2_1)
   Cytidine + GTP → CMP + GDP + H+  (cytosol)
   Genes: NP_bin_8_GM000935

9. Cytidylate kinase (dCMP,dGTP) (CYTK11_1)
   Cytidine + DGTP ⇌ CMP + DGDP + H+  (cytosol)
   Genes: NP_bin_8_GM000935

10. DATP cytidine 5'-phosphotransferase (DACTPP)
   Cytidine + DATP → CMP + DADP + H+  (cytosol)
   Genes: NP_bin_8_GM000935

11. Deoxyadenosine kinase (DADNK_1)
   ATP + Deoxyadenosine → ADP + DAMP + H+  (cytosol)
   Genes: NP_bin_8_GM000355

12. DATP uridine 5'-phosphotransferase (DAUPP)
   DATP + Uridine → DADP + UMP + H+  (cytosol)
   Genes: NP_bin_8_GM000935

13. DCTP cytidine 5'-phosphotransferase (DCPP)
   Cytidine + DCTP → CMP + DCDP + H+  (cytosol)
   Genes: NP_bin_8_GM000935

14. ATP deoxyguanosine 5'-phosphotransferase (DGNSK_1)
   ATP + Deoxyguanosine → ADP + DGMP + H+  (cytosol)
   Genes: NP_bin_8_GM000355

15. DGTP uridine 5'-phosphotransferase (DGUPP)
   DGTP + Uridine → DGDP + UMP + H+  (cytosol)
   Genes: NP_bin_8_GM000935

16. DTTP uridine 5'-phosphotransferase (DTUPP)
   DTTP + Uridine → DTDP + UMP + H+  (cytosol)
   Genes: NP_bin_8_GM000935

17. DUTP cytidine 5'-phosphotransferase (DUCYTP)
   Cytidine + DUTP → CMP + DUDP + H+  (cytosol)
   Genes: NP_bin_8_GM000935

18. DUTP uridine 5'-phosphotransferase (DUUPP)
   DUTP + Uridine → DUDP + UMP + H+  (cytosol)
   Genes: NP_bin_8_GM000935

19. 5-Methylcytosine aminohydrolase (MCSNAH), EC 3.5.4.1
   5-Methylcytosine + H2O + H+ → Ammonium + Thymine  (cytosol)
   Genes: NP_bin_8_GM000248 or NP_bin_8_GM001245
   Rhea 30759, 30760; KEGG R01411; MetaNetX MNXR101425

20. Nucleoside triphosphate pyrophosphorylase (ditp) (NTPP10_1)
   DITP(4-) + H2O → DIMP C10H12N4O7P + Diphosphate + H+  (cytosol)
   Genes: NP_bin_8_GM000345

21. Nucleoside triphosphate pyrophosphorylase (xtp) (NTPP11_1)
   H2O + XTP → Diphosphate + Xanthosine 5'-phosphate + H+  (cytosol)
   Genes: NP_bin_8_GM000345

22. Nucleoside triphosphate pyrophosphorylase (dgtp) (NTPP1_1)
   DGTP + H2O → DGMP + Diphosphate + H+  (cytosol)
   Genes: NP_bin_8_GM000345

23. Nucleoside triphosphate pyrophosphorylase (gtp) (NTPP2_1)
   GTP + H2O → GMP + Diphosphate + H+  (cytosol)
   Genes: NP_bin_8_GM000345

24. Nucleoside triphosphate pyrophosphorylase (utp) (NTPP8_1)
   H2O + UTP → Diphosphate + UMP + H+  (cytosol)
   Genes: NP_bin_8_GM000345

25. Nucleoside triphosphate pyrophosphorylase (itp) (NTPP9_1)
   H2O + ITP → IMP + Diphosphate + H+  (cytosol)
   Genes: NP_bin_8_GM000345

26. Thymidine kinase (ATP:thymidine) (TMDK1_1)
   ATP + Thymidine → ADP + DTMP + H+  (cytosol)
   Genes: NP_bin_8_GM000341

27. UTP cytidine 5'-phosphotransferase (UCPP)
   Cytidine + UTP → CMP + UDP + H+  (cytosol)
   Genes: NP_bin_8_GM000935

28. DCTP uridine 5'-phosphotransferase (UDCTPP)
   DCTP + Uridine → DCDP + UMP + H+  (cytosol)
   Genes: NP_bin_8_GM000935

29. UTP uridine 5'-phosphotransferase (UDUPP)
   Uridine + UTP → UDP + UMP + H+  (cytosol)
   Genes: NP_bin_8_GM000935

30. Uridine kinase (ATP:Uridine) (URIK1_1)
   ATP + Uridine → ADP + UMP + H+  (cytosol)
   Genes: NP_bin_8_GM000935

31. Uridine kinase (GTP:Uridine) (URIK2_1)
   GTP + Uridine → GDP + UMP + H+  (cytosol)
   Genes: NP_bin_8_GM000935

32. Uridine kinase (ITP:Uridine) (URIK3_1)
   ITP + Uridine → IDP + UMP + H+  (cytosol)
   Genes: NP_bin_8_GM000935

33. ITP cytidine 5'-phosphotransferase (UUPP)
   Cytidine + ITP → CMP + IDP + H+  (cytosol)
   Genes: NP_bin_8_GM000808

34. Dihydoorotic acid dehydrogenase NAD (DHORD6)
   (S)-Dihydroorotate + NAD+ → H+ + NADH + Orotate  (cytosol)

35. Deoxyuridine kinase (ATP:Deoxyuridine) (DURIK1_1)
   ATP + Deoxyuridine → ADP + DUMP + H+  (cytosol)
   Genes: NP_bin_8_GM000341

36. 5'-nucleotidase (dUMP) (NTD1_1)
   DUMP + H2O → Deoxyuridine + Phosphate  (cytosol)
   Genes: NP_bin_8_GM000341

Genes: NP_bin_8_GM000980, NP_bin_8_GM000977, NP_bin_8_GM000935, NP_bin_8_GM000032, NP_bin_8_GM000355, NP_bin_8_GM000341, NP_bin_8_GM000248, NP_bin_8_GM001245, NP_bin_8_GM000345, NP_bin_8_GM000808